Sphingolipid metabolism in Lactobacillus gasseri
Subsystem of Lactobacillus gasseri strain AL5 (Tjmoutinho/Lactobacillus), a genome-scale metabolic model of Lactobacillus gasseri. It holds 3 reactions and 2 genes.
The model file names no subsystems; reactions are grouped by the subsystem or pathway that their identifiers have in BiGG, VMH, KEGG or MetaCyc, so a group may be only a fragment of its pathway.

1. beta-D-Galactosyl-1,4-beta-D-glucosylceramide galactohydrolase (rxn11567_c), EC 3.2.1.23
   H2O + LacCer ⇌ Galactose + Glucocerebroside  (cytosol)
   Genes: 1596__SBML_DOT2SBML_DOT__peg_._670

2. beta-D-Galactosyl-1,4-beta-D-glucosylceramide galactohydrolase (rxn02409_c), EC 3.2.1.23
   H2O + LacCer ⇌ beta D-Galactose + Glucocerebroside  (cytosol)
   Genes: 1596__SBML_DOT2SBML_DOT__peg_._670

3. Sphingomyelin cholinephosphohydrolase (rxn01844_c), EC 3.1.4.12
   H2O + Sphingomyelin ⇌ H+ + Ceramide + Phosphocholine  (cytosol)
   Genes: 1596__SBML_DOT2SBML_DOT__peg_._1257

Genes: 1596__SBML_DOT2SBML_DOT__peg_._670, 1596__SBML_DOT2SBML_DOT__peg_._1257